One subsystem of Lactobacillus rhamnosus strain Lrh25 (Tjmoutinho/Lactobacillus), a genome-scale metabolic model of Lacticaseibacillus rhamnosus: 15 reactions and 17 genes.
The model file names no subsystems; reactions are grouped by the subsystem or pathway that their identifiers have in BiGG, VMH, KEGG or MetaCyc, so a group may be only a fragment of its pathway.

1. ATP:L-arabinose 1-phosphotransferase, EC 2.7.1.46
   ATP + L-Arabinose <=> ADP + H+ + beta-L-Arabinose 1-phosphate  (cytosol)
   Genes: 47715_._160_._peg_._32

2. CDP-3,6-dideoxy-D-glucose 2-epimerase, EC 5.1.3.10
   CDPparatose <=> CDPtyvelose  (cytosol)
   Genes: 47715_._160_._peg_._1256

3. N-Acetyl-D-glucosamine 1-phosphate 1,6-phosphomutase, EC 5.4.2.3
   N-Acetyl-D-glucosamine 6-phosphate <=> N-Acetyl-D-glucosamine1-phosphate  (cytosol)
   Genes: 47715_._160_._peg_._1640 or 47715_._160_._peg_._1760

4. UTP:N-acetyl-alpha-D-glucosamine-1-phosphate uridylyltransferase, EC 2.7.7.23
   UTP + N-Acetyl-D-glucosamine1-phosphate <=> PPi + UDP-N-acetylglucosamine  (cytosol)
   Genes: (47715_._160_._peg_._2468 and 47715_._160_._peg_._2468) or 47715_._160_._peg_._937

5. UDP-N-acetyl-D-glucosamine 2-epimerase, EC 3.2.1.183, 5.1.3.14
   H2O + UDP-N-acetylglucosamine => UDP + N-Acetyl-D-mannosamine  (cytosol)
   Genes: 47715_._160_._peg_._1256

6. UDP-N-acetyl-D-glucosamine 4-epimerase, EC 5.1.3.2, 5.1.3.7
   UDP-N-acetylglucosamine <=> UDP-N-acetyl-D-galactosamine  (cytosol)
   Genes: 47715_._160_._peg_._1261 or 47715_._160_._peg_._2008

7. UDP-N-acetyl-D-glucosamine 2-epimerase, EC 5.1.3.14
   UDP-N-acetylglucosamine <=> UDP-N-acetyl-D-mannosamine  (cytosol)
   Genes: 47715_._160_._peg_._1256

8. Phosphoenolpyruvate:UDP-N-acetyl-D-glucosamine 1-carboxyvinyl-transferase, EC 2.5.1.7
   UDP-N-acetylglucosamine + Phosphoenolpyruvate <=> Phosphate + UDP-N-acetylglucosamine enolpyruvate  (cytosol)
   Genes: 47715_._160_._peg_._1872

9. UDP-N-acetylmuramate:NADP+ oxidoreductase, EC 1.1.1.158, 1.3.1.98
   NADP + UDP-MurNAc <=> NADPH + H+ + UDP-N-acetylglucosamine enolpyruvate  (cytosol)
   Genes: 47715_._160_._peg_._1385

10. N-Acetyl-D-glucosamine-6-phosphate amidohydrolase, EC 3.5.1.25
   H2O + N-Acetyl-D-glucosamine 6-phosphate <=> Acetate + D-Glucosamine phosphate  (cytosol)
   Genes: 47715_._160_._peg_._1738 or 47715_._160_._peg_._2231

11. D-glucosamine-6-phosphate aminohydrolase (ketol isomerizing), EC 3.5.99.6
   H2O + D-Glucosamine phosphate => NH3 + D-fructose-6-phosphate  (cytosol)
   Genes: 47715_._160_._peg_._1446

12. D-Glucosamine 1-phosphate 1,6-phosphomutase, EC 5.4.2.10
   D-Glucosamine1-phosphate <=> D-Glucosamine phosphate  (cytosol)
   Genes: 47715_._160_._peg_._1303 or 47715_._160_._peg_._1369

13. UDP-glucose 4,6-hydro-lyase (UDP-4-dehydro-6-deoxy-D-glucose-forming), EC 4.2.1.76
   UDP-glucose <=> H2O + UDP-4-oxo-6-deoxy-D-glucose  (cytosol)
   Genes: 47715_._160_._peg_._755

14. Acetyl-CoA:D-glucosamine-1-phosphate N-acetyltransferase, EC 2.3.1.157
   Acetyl-CoA + D-Glucosamine1-phosphate => CoA + H+ + N-Acetyl-D-glucosamine1-phosphate  (cytosol)
   Genes: 47715_._160_._peg_._2468 and 47715_._160_._peg_._2468

15. ATP:D-galacturonate 1-phosphotransferase, EC 2.7.1.44
   ATP + D-Galacturonate <=> ADP + H+ + D-Galacturonate 1-phosphate  (cytosol)
   Genes: 47715_._160_._peg_._593

Genes: 47715_._160_._peg_._32, 47715_._160_._peg_._1256, 47715_._160_._peg_._1261, 47715_._160_._peg_._2008, 47715_._160_._peg_._1640, 47715_._160_._peg_._1760, 47715_._160_._peg_._1738, 47715_._160_._peg_._2231, 47715_._160_._peg_._1446, 47715_._160_._peg_._755, 47715_._160_._peg_._1385, 47715_._160_._peg_._1872, 47715_._160_._peg_._2468, 47715_._160_._peg_._593, 47715_._160_._peg_._1303, 47715_._160_._peg_._1369, 47715_._160_._peg_._937

Subsystem: Amino sugar and nucleotide sugar metabolism